Model Exported from COBRA Toolbox (duartetorreserick/Genome-scale_metabolic_reconstruction): pyruvate fermentation to butanoate
Organism: an organism or community that the file does not name
3 reactions and 6 genes.
The model file names no subsystems; reactions are grouped by the subsystem or pathway that their identifiers have in BiGG, VMH, KEGG or MetaCyc, so a group may be only a fragment of its pathway.

reaction | equation | compartment | EC | gene rule | PMID
RXN-11667: (S)-3-Hydroxybutanoyl-CoA hydro-lyase | (S)-3-hydroxybutanoyl-CoA ⇌ H2O + crotonyl-CoA | cytosol | 4.2.1.150 | G_PHVUL.003G115100 or G_PHVUL.004G164800 or G_PHVUL.003G096500 or G_PHVUL.003G096400 | -
RXN-16834 | 2 NADH + crotonyl-CoA + 2 an oxidized ferredoxin [iron-sulfur] cluster → 2 NAD+ + 2 a reduced ferredoxin [iron-sulfur] cluster + butanoyl-CoA | cytosol | 1.3.1.109 | G_PHVUL.011G139475 | -
RXN-11662: (S)-3-Hydroxybutanoyl-CoA:NAD+ oxidoreductase | NAD+ + (S)-3-hydroxybutanoyl-CoA ⇌ H+ + acetoacetyl-CoA + NADH | cytosol | 1.1.1.35 | G_PHVUL.011G160900 or G_PHVUL.004G164800 or G_PHVUL.003G096500 or G_PHVUL.003G096400 | -

Genes: G_PHVUL.003G115100, G_PHVUL.004G164800, G_PHVUL.003G096500, G_PHVUL.003G096400, G_PHVUL.011G139475, G_PHVUL.011G160900